One subsystem of AGORA2 Salmonella enterica subsp enterica serovar Choleraesuis str, a genome-scale metabolic model of Salmonella enterica subsp enterica serovar Choleraesuis str, version 2.01: 9 reactions and 11 genes.

reaction | equation | compartment | EC | gene rule | PMID
4 hydroxybenzoate carboxy lyase phenol forming | 4-hydroxybenzoate + H+ ⇌ CO2 + Phenol | cytosol | - | SEEC0708_RS20690 | -
Aryl dialkyl phosphate hydrolase | Aryl dialkyl phosphate + H2O ⇌ Dialkyl phosphate + H+ + Phenol | cytosol | - | WP_023237155.1 or SEEC0708_RS17165 | -
4-Nitrophenyl phosphate phosphohydrolase | 4-nitrophenyl phosphate(2-) + H2O → H+ + phosphate + 4-Hydroxynitrobenzene, p-Nitrophenol | cytosol | 3.1.3.1, 3.1.3.2, 3.1.3.41 | WP_000985570.1 or WP_000217910.1 | -
ATP:anthranilate N-adenylyltransferase | anthranilate + ATP ⇌ N-Adenylylanthranilate + Diphosphate | cytosol | - | SEEC0708_RS18345 | -
4-aminobenzoate,NADPH:oxygen oxidoreductase (1-hydroxylating, decarboxylating) | 4-Aminobenzoate + 2 H+ + NADPH + O2 → 4-Aminophenol + CO2 + H2O + NADP+ | cytosol | - | SEEC0708_RS13740 | -
4-aminobenzoate,NADH:oxygen oxidoreductase (1-hydroxylating, decarboxylating) | 4-Aminobenzoate + 2 H+ + NADH + O2 → 4-Aminophenol + CO2 + H2O + NAD+ | cytosol | - | SEEC0708_RS13740 | -
Acylamide aminohydrolase | Benzamide + H2O → benzoate + Ammonium | cytosol | 3.5.1.4 | SEEC0708_RS16150 or SEEC0708_RS17795 | -
Dihydrophloroglucinol hydrolase | Dihydrophloroglucinol + H2O ⇌ 3-Hydroxy-5-oxohexanoate + H+ | cytosol | - | SEEC0708_RS09010 | -
Mandelonitrile benzaldehyde-lyase | Benzaldehyde cyanohydrin ⇌ Benzaldehyde + hydrogen cyanide | cytosol | - | WP_001186146.1 | -

Subsystem: Aminobenzoate degradation